Pichia pastoris (opencobra/cobratoolbox): Citrate cycle (TCA cycle)
Organism: Komagataella pastoris
18 reactions and 15 genes.

1. (S)-malate:NAD+ oxidoreductase (r63)
   NAD+_C21H28N7O14P2 + (S)-Malate_C4H6O5 <-> H+_H + NADH_C21H29N7O14P2 + Oxaloacetate_C4H4O5  (mitochondria)
   Genes: PAS_chr2-1_0238

2. acetyl-CoA:oxaloacetate C-acetyltransferase (thioester-hydrolysing) (r420)
   Acetyl-CoA_C23H38N7O17P3S + Oxaloacetate_C4H4O5 + H2O_H2O -> CoA_C21H36N7O16P3S + Citrate_C6H8O7  (mitochondria)
   Genes: PAS_chr1-1_0475

3. succinyl-CoA:enzyme N6-(dihydrolipoyl)lysine S-succinyltransferase (r403)
   CoA_C21H36N7O16P3S + [Dihydrolipoyllysine-residue succinyltransferase] S-succinyldihydrolipoyllysine_C12H20NO4S2R -> Enzyme N6-(dihydrolipoyl)lysine_C8H16NOS2R + Succinyl-CoA_C25H40N7O19P3S  (mitochondria)
   Genes: PAS_chr1-3_0094

4. Succinate:CoA ligase (GDP-forming) (r1049)
   CoA_C21H36N7O16P3S + GTP_C10H16N5O14P3 + Succinate_C4H6O4 <-> Orthophosphate_H3PO4 + Succinyl-CoA_C25H40N7O19P3S + GDP_C10H15N5O11P2  (mitochondria)
   Genes: PAS_chr3_0831 and PAS_chr2-2_0407

5. enzyme N6-(dihydrolipoyl)lysine:NAD+ oxidoreductase (r276)
   Enzyme N6-(dihydrolipoyl)lysine_C8H16NOS2R + NAD+_C21H28N7O14P2 -> H+_H + Enzyme N6-(lipoyl)lysine_C8H14NOS2R + NADH_C21H29N7O14P2  (mitochondria)
   Genes: PAS_chr2-2_0048

6. 2-oxoglutarate dehydrogenase complex: oxoglutarate dehydrogenase (r173)
   Enzyme N6-(lipoyl)lysine_C8H14NOS2R + 3-Carboxy-1-hydroxypropyl-ThPP_C16H25N4O10P2S -> Thiamin diphosphate_C12H19N4O7P2S + [Dihydrolipoyllysine-residue succinyltransferase] S-succinyldihydrolipoyllysine_C12H20NO4S2R  (mitochondria)
   Genes: PAS_chr2-1_0089

7. oxoglutarate dehydrogenase (succinyl-transferring); (r172)
   Thiamin diphosphate_C12H19N4O7P2S + 2-Oxoglutarate_C5H6O5 -> CO2_CO2 + 3-Carboxy-1-hydroxypropyl-ThPP_C16H25N4O10P2S  (mitochondria)
   Genes: PAS_chr2-1_0089

8. citrate hydroxymutase (r918)
   Citrate_C6H8O7 <-> Isocitrate_C6H8O7  (mitochondria)
   Genes: PAS_chr3_0659 or PAS_chr1-3_0104

9. Isocitrate:NADP+ oxidoreductase (r70)
   NAD+_C21H28N7O14P2 + Isocitrate_C6H8O7 -> H+_H + NADH_C21H29N7O14P2 + Oxalosuccinate_C6H6O7  (mitochondria)
   Genes: PAS_chr2-1_0120 and PAS_chr4_0580

10. oxalosuccinate carboxy-lyase (2-oxoglutarate-forming) (r68)
   Oxalosuccinate_C6H6O7 -> CO2_CO2 + 2-Oxoglutarate_C5H6O5  (mitochondria)
   Genes: PAS_chr2-1_0120 and PAS_chr4_0580

11. acetyl-CoA:oxaloacetate C-acetyltransferase (thioester-hydrolysing) (r421)
   Acetyl-CoA_C23H38N7O17P3S + H2O_H2O + Oxaloacetate_C4H4O5 -> CoA_C21H36N7O16P3S + Citrate_C6H8O7  (peroxisome)

12. citrate hydroxymutase (r919)
   Citrate_C6H8O7 <-> Isocitrate_C6H8O7  (peroxisome)

13. (S)-malate hydro-lyase (fumarate-forming) (r909)
   (S)-Malate_C4H6O5 <-> H2O_H2O + Fumarate_C4H4O4  (mitochondria)
   Genes: PAS_chr3_0647

14. (S)-malate hydro-lyase (fumarate-forming) (r910)
   (S)-Malate_C4H6O5 <-> H2O_H2O + Fumarate_C4H4O4  (cytoplasm)
   Genes: PAS_chr3_0647

15. citrate hydroxymutase (r920)
   Citrate_C6H8O7 <-> Isocitrate_C6H8O7  (cytoplasm)

16. Isocitrate:NADP+ oxidoreductase (r69)
   NADP+_C21H29N7O17P3 + Isocitrate_C6H8O7 -> H+_H + NADPH_C21H30N7O17P3 + Oxalosuccinate_C6H6O7  (cytoplasm)
   Genes: PAS_chr2-1_0580 and PAS_chr1-1_0233

17. oxalosuccinate carboxy-lyase (2-oxoglutarate-forming) (r67)
   Oxalosuccinate_C6H6O7 -> CO2_CO2 + 2-Oxoglutarate_C5H6O5  (cytoplasm)
   Genes: PAS_chr2-1_0580 and PAS_chr1-1_0233

18. (S)-malate:NAD+ oxidoreductase (r1104)
   NAD+_C21H28N7O14P2 + (S)-Malate_C4H6O5 <-> NADH_C21H29N7O14P2 + H+_H + Oxaloacetate_C4H4O5  (cytoplasm)
   Genes: PAS_chr4_0815